1787.14 (emmamglass/ProbioticsAndWomensHealth): Pantothenate and CoA biosynthesis
Organism: Mycobacterium szulgai
13 reactions and 20 genes.
The model file names no subsystems; reactions are grouped by the subsystem or pathway that their identifiers have in BiGG, VMH, KEGG or MetaCyc, so a group may be only a fragment of its pathway.
Identifiers like mkn:MKAN_16720 are KEGG genes, often of other species, which seem to stand in for this genome's matching genes.

1. Acetolactate Synthase, EC 2.2.1.6
   2 Pyruvate + H+ => ALCTT + CO2  (cytosol)
   Genes: mkn:MKAN_16720 or mkn:MKAN_23530 or mkn:MKAN_00315 or mkn:MKAN_23525 or mmae:MMARE11_31830 or mmi:MMAR_1508 or mfj:MFLOJ_25170 or mli:MULP_05245 or mhey:H2LOC_020030

2. 2,3-Dihydroxy-3-Methylbutanoate:Nadp+ Oxidoreductase (Isomerizing), EC 1.1.1.86
   NADPH + H+ + ALCTT <=> 2,3-Dihydroxy-isovalerate + NADP  (cytosol)
   Genes: mkn:MKAN_23535

3. 2,3-Dihydroxy-3-methylbutanoate hydro-lyase, EC 4.2.1.9
   2,3-Dihydroxy-isovalerate => H2O + 3-Methyl-2-oxobutanoate  (cytosol)
   Genes: mit:OCO_49080

4. 3-CH3-2-OXOBUTANOATE-OH-CH3-XFER-RXN, EC 2.1.2.11
   H2O + 3-Methyl-2-oxobutanoate + 5-10-Methylenetetrahydrofolate <=> 2-Dehydropantoate + Tetrahydrofolate  (cytosol)
   Genes: mkn:MKAN_03105

5. (R)-Pantoate:NADP+ 2-oxidoreductase, EC 1.1.1.169
   NADP + Pantoate <=> NADPH + H+ + 2-Dehydropantoate  (cytosol)
   Genes: mchi:AN480_23595 or mkn:MKAN_26355

6. ATP:pantothenate 4'-phosphotransferase, EC 2.7.1.33, 2.7.1.34
   Pantetheine + ATP <=> Phosphopantetheine + ADP + H+  (cytosol)
   Genes: mpa:MAP_2700 or mkn:MKAN_12395

7. Pantetheine-Phosphate Adenylyltransferase, EC 2.7.7.3
   Phosphopantetheine + ATP => Dephospho-CoA + PPi  (cytosol)
   Genes: mkn:MKAN_23745

8. Dephospho-Coa Kinase, EC 2.7.1.24
   ATP + Dephospho-CoA => ADP + CoA + H+  (cytosol)
   Genes: mkn:MKAN_28035

9. ATP:pantothenate 4'-phosphotransferase, EC 2.7.1.33
   ATP + PAN <=> 4-phosphopantothenate + ADP + H+  (cytosol)
   Genes: mpa:MAP_2700 or mkn:MKAN_12395

10. (R)-4'-Phosphopantothenate:L-Cysteine Ligase, EC 6.3.2.5
   4-phosphopantothenate + CTP + L-Cysteine => PPi + CMP + 2 H+ + (R)-4'-Phosphopantothenoyl-L-cysteine  (cytosol)
   Genes: mce:MCAN_14071

11. ATP:pantothenate 4'-phosphotransferase, EC 2.7.1.33
   N-Pantothenoylcysteine + ATP <=> (R)-4'-Phosphopantothenoyl-L-cysteine + ADP + H+  (cytosol)
   Genes: mpa:MAP_2700 or mkn:MKAN_12395

12. N-[(R)-4'-Phosphopantothenoyl]-L-cysteine carboxy-lyase, EC 4.1.1.36
   (R)-4'-Phosphopantothenoyl-L-cysteine + H+ => CO2 + Phosphopantetheine  (cytosol)
   Genes: mce:MCAN_14071

13. CoA:apo-[acyl-carrier-protein] pantetheinephosphotransferase, EC 2.7.8.-, 2.7.8.7
   apo-ACP + CoA <=> Adenosine 3-5-bisphosphate + ACP  (cytosol)
   Genes: mul:MUL_3817